One subsystem of Path2Models BMID000000142610, a genome-scale metabolic model of Salmonella enterica subsp. enterica serovar Typhimurium str. U288: 10 reactions and 14 genes.
The model assigns no subsystems; reactions are grouped by the KEGG pathway of their KEGG reaction, so a group may be only a fragment of its pathway. Arrows are two-way because the pipeline did not curate directions.

reaction | equation | compartment | EC | gene rule | PMID
R07765 | H(+) + NADH(2-) + (2E)-Octadecenoyl-[acp] <-> Octadecanoyl-[acyl-carrier protein] + NAD(+) | intracellular | 1.3.1.93 | STU288_04870 | -
R07764 | H2O + (2E)-Octadecenoyl-[acp] <-> 3-Hydroxyoctadecanoyl-[acp] | intracellular | 4.2.1.134 | STU288_01145 | -
R07763 | H(+) + 3-Oxostearoyl-[acp] + NADPH <-> 3-Hydroxyoctadecanoyl-[acp] + NADP(+) | intracellular | 1.1.1.100 | STU288_02305 | -
R07759 | H(+) + 3-oxooctadecanoyl-CoA(4-) + NADPH <-> 3-hydroxyoctadecanoyl-CoA(4-) + NADP(+) | intracellular | 1.1.1.-, 1.1.1.211, 1.1.1.330 | STU288_02305 | -
R07762 | CO(2) + 3-Oxostearoyl-[acp] + holo-[acyl-carrier protein] <-> carboxyacetyl-[acyl-carrier protein] + palmitoyl-[acyl-carrier protein] | intracellular | 2.3.1.179, 2.3.1.199, 2.3.1.41 | STU288_02315 or STU288_08275 | -
R07951 | H2O + (2E,6Z,9Z,12Z,15Z,18Z)-Tetracosahexa-2,6,9,12,15,18-enoyl-CoA <-> (6Z,9Z,12Z,15Z,18Z)-3-Hydroxytetracosapenta-6,9,12,15,18-enoyl-CoA | intracellular | 4.2.1.- | STU288_08325 or STU288_20080 | -
Palmitoyl-CoA hydrolase | H2O + palmitoyl-CoA <-> H(+) + palmitate + CoA | intracellular | 3.1.2.2, 3.1.2.22 | STU288_05055 or STU288_12055 or STU288_11840 or STU288_05455 or MetaCyc_GH9O_671_MONOMER or MetaCyc_GH9O_1506_MONOMER or MetaCyc_GH9O_2778_MONOMER | -
Stearoyl-CoA hydrolase | H2O + stearoyl-CoA(4-) <-> H(+) + CoA + stearate | intracellular | 3.1.2.2, 3.1.2.20 | STU288_12055 or STU288_11840 | -
Oleoyl-CoA hydrolase | H2O + oleoyl-CoA(4-) <-> H(+) + CoA + oleate | intracellular | 3.1.2.-, 3.1.2.2, 3.1.2.20 | STU288_12055 or STU288_11840 | -
R07935 | H2O + (2E,6Z,9Z,12Z,15Z,18Z,21Z)-Tetracosahepta-2,6,9,12,15,18,21-enoyl- CoA <-> (6Z,9Z,12Z,15Z,18Z,21Z)-3-Hydroxytetracosahexa-6,9,12,15,18,21- enoyl-CoA | intracellular | 4.2.1.-, 4.2.1.74 | STU288_08325 or STU288_20080 | -

Subsystem: Biosynthesis of unsaturated fatty acids